Path2Models BMID000000142179: beta-Alanine metabolism
Organism: Propionibacterium acidipropionici (strain ATCC 4875 / DSM 20272 / JCM 6432 / NBRC 12425 / NCIMB 8070)
6 reactions and 6 genes.
The model assigns no subsystems; reactions are grouped by the KEGG pathway of their KEGG reaction, so a group may be only a fragment of its pathway. Arrows are two-way because the pipeline did not curate directions.

1. 3-Hydroxypropionyl-CoA hydro-lyase, EC 4.2.1.116, 4.2.1.17
   H2O + acryloyl-CoA(4-) <-> 3-hydroxypropanoyl-CoA(4-)  (intracellular)
   Genes: PACID_26100
   KEGG R03045

2. L-aspartate 1-carboxy-lyase (beta-alanine-forming), EC 4.1.1.11, 4.1.1.15
   H(+) + L-aspartate(1-) <-> CO(2) + beta-alanine zwitterion  (intracellular)
   Genes: PACID_18390
   KEGG R00489

3. beta-alanine:2-oxoglutarate aminotransferase, EC 2.6.1.19, 2.6.1.55
   3-oxopropanoate + L-glutamate <-> beta-alanine zwitterion + 2-oxoglutarate  (intracellular)
   Genes: PACID_30130 or PACID_31250
   KEGG R00908

4. L-Alanine:3-oxopropanoate aminotransferase, EC 2.6.1.18
   3-oxopropanoate + L-alanine zwitterion <-> beta-alanine zwitterion + pyruvate  (intracellular)
   Genes: PACID_30130 or PACID_31250
   KEGG R00907

5. 3-Oxopropanoate:NAD+ oxidoreductase (decarboxylating, CoA-acetylating), EC 1.2.1.-, 1.2.1.18, 1.2.1.27
   CoA + 3-oxopropanoate + NAD(+) <-> NADH(2-) + CO(2) + acetyl-CoA(4-)  (intracellular)
   Genes: PACID_01320 or PACID_34160
   KEGG R00705

6. 3-Oxopropanoate:NADP+ oxidoreductase (decarboxylating, CoA-acetylating), EC 1.2.1.-, 1.2.1.18
   CO(2) + acetyl-CoA(4-) + NADPH <-> CoA + 3-oxopropanoate + NADP(+)  (intracellular)
   Genes: PACID_01320 or PACID_34160
   KEGG R00706